One subsystem of Path2Models BMID000000142156, a genome-scale metabolic model of Salmonella paratyphi B (strain ATCC BAA-1250 / SPB7): 26 reactions and 24 genes.
The model assigns no subsystems; reactions are grouped by the KEGG pathway of their KEGG reaction, so a group may be only a fragment of its pathway. Arrows are two-way because the pipeline did not curate directions.

- (6R)-5,10-methylenetetrahydrofolate + dUMP ⇌ dTMP + dihydrofolate(2-) in the intracellular. 5,10-Methylenetetrahydrofolate:dUMP C-methyltransferase (EC 2.1.1.45), encoded by SPAB_03733 or MetaCyc_GH9O_3723_MONOMER.
- H(+) + NADH(2-) + dihydrofolate(2-) ⇌ (6S)-5,6,7,8-tetrahydrofolate + NAD(+) in the intracellular. 5,6,7,8-tetrahydrofolate:NAD+ oxidoreductase (EC 1.5.1.3), encoded by SPAB_00112.
- H(+) + NADH(2-) + folate ⇌ dihydrofolate(2-) + NAD(+) in the intracellular. dihydrofolate:NAD+ oxidoreductase (EC 1.5.1.3), encoded by SPAB_00112.
- H(+) + dihydrofolate(2-) + NADPH ⇌ NADP(+) + (6S)-5,6,7,8-tetrahydrofolate in the intracellular. 5,6,7,8-tetrahydrofolate:NADP+ oxidoreductase (EC 1.5.1.3), encoded by SPAB_00112 or MetaCyc_GH9O_111_MONOMER.
- H(+) + NADPH + folate ⇌ dihydrofolate(2-) + NADP(+) in the intracellular. dihydrofolate:NADP+ oxidoreductase (EC 1.5.1.3), encoded by SPAB_00112.
- H(+) + (6R)-5,10-methylenetetrahydrofolate + NADPH ⇌ 5-methyltetrahydrofolate(2-) + NADP(+) in the intracellular. 5-methyltetrahydrofolate:NADP+ oxidoreductase (EC 1.5.1.20, 1.7.99.5), encoded by SPAB_05087.
- L-methionine zwitterion + (6S)-5,6,7,8-tetrahydrofolate ⇌ homocysteine zwitterion + 5-methyltetrahydrofolate(2-) in the intracellular. 5-Methyltetrahydrofolate:L-homocysteine S-methyltransferase (EC 2.1.1.13, 2.1.1.14), encoded by SPAB_05182 or SPAB_04918 or MetaCyc_GH9O_5171_MONOMER.
- H(+) + NADH(2-) + (6R)-5,10-methylenetetrahydrofolate ⇌ 5-methyltetrahydrofolate(2-) + NAD(+) in the intracellular. 5-methyltetrahydrofolate:NAD+ oxidoreductase (EC 1.5.1.20), encoded by SPAB_05087 or MetaCyc_GH9O_5077_MONOMER.
- 2 H(+) + 2 reduced ferredoxin + (6R)-5,10-methylenetetrahydrofolate ⇌ 2 oxidized ferredoxin + 5-methyltetrahydrofolate(2-) in the intracellular. 5-methyltetrahydrofolate:ferredoxin oxidoreductase (EC 1.5.7.1), encoded by SPAB_05087 or MetaCyc_GH9O_5077_MONOMER.
- H(+) + 5-methyltetrahydrofolate(2-) + dimethyl sulfide ⇌ trimethylsulfonium + (6S)-5,6,7,8-tetrahydrofolate in the intracellular. Trimethylsulfonium:tetrahydrofolate N-methyltransferase (EC 2.1.1.19), no gene assigned.
- H(+) + N(2)-formyl-N(1)-(5-phospho-D-ribosyl)glycinamide(2-) + (6S)-5,6,7,8-tetrahydrofolate ⇌ 10-formyltetrahydrofolate(2-) + N(1)-(5-phospho-D-ribosyl)glycinamide(1-) in the intracellular. 10-Formyltetrahydrofolate:5'-phosphoribosylglycinamide formyltransferase (EC 2.1.2.2), encoded by SPAB_00444 or SPAB_01286 or SPAB_05166 or MetaCyc_GH9O_442_MONOMER.
- 10-formyltetrahydrofolate(2-) + 5-amino-1-(5-phospho-D-ribosyl)imidazole-4-carboxamide(2-) ⇌ 5-formamido-1-(5-phospho-D-ribosyl)imidazole-4-carboxamide(2-) + (6S)-5,6,7,8-tetrahydrofolate in the intracellular. 10-Formyltetrahydrofolate:5'-phosphoribosyl-5-amino-4-imidazolecarboxamide formyltransferase (EC 2.1.2.3), encoded by SPAB_05166 or SPAB_00444 or SPAB_01286 or MetaCyc_GH9O_5155_MONOMER.
- (6R)-5,10-methylenetetrahydrofolate + H2O + glycine ⇌ L-serine + (6S)-5,6,7,8-tetrahydrofolate in the intracellular. 5,10-Methylenetetrahydrofolate:glycine hydroxymethyltransferase (EC 2.1.2.1), encoded by SPAB_00375 or SPAB_03805 or MetaCyc_GH9O_373_MONOMER or MetaCyc_GH9O_2587_MONOMER.
- NH4(+) + dihydrolipoylprotein + (6R)-5,10-methylenetetrahydrofolate ⇌ (6S)-5,6,7,8-tetrahydrofolate + S(8)-aminomethyldihydrolipoylprotein in the intracellular. S-aminomethyldihydrolipoylprotein:(6S)-tetrahydrofolate aminomethyltransferase (ammonia-forming) (EC 2.1.2.10), encoded by SPAB_03805 or SPAB_00375.
- H2O + 10-formyltetrahydrofolate(2-) ⇌ H(+) + formate + (6S)-5,6,7,8-tetrahydrofolate in the intracellular. 10-Formyltetrahydrofolate amidohydrolase (EC 3.5.1.10), encoded by SPAB_01485 or MetaCyc_GH9O_1482_MONOMER.
- ATP + formate + (6S)-5,6,7,8-tetrahydrofolate ⇌ 10-formyltetrahydrofolate(2-) + ADP + phosphate in the intracellular. Formate:tetrahydrofolate ligase (ADP-forming) (EC 3.5.4.9, 6.3.4.3), encoded by SPAB_00444 or SPAB_01286 or SPAB_05166 or MetaCyc_GH9O_3015_MONOMER.
- H2O + (6R)-5,10-methenyltetrahydrofolate ⇌ H(+) + 10-formyltetrahydrofolate(2-) in the intracellular. 5,10-Methenyltetrahydrofolate 5-hydrolase (decyclizing) (EC 3.5.4.9, 6.3.4.3), encoded by SPAB_03022 or MetaCyc_GH9O_3015_MONOMER.
- (6S)-5,6,7,8-tetrahydrofolate + N-formylmethionyl-tRNA(fMet) ⇌ 10-formyltetrahydrofolate(2-) + Met-tRNA(Met) in the intracellular. 10-Formyltetrahydrofolate:L-methionyl-tRNA N-formyltransferase (EC 2.1.2.9), encoded by SPAB_04248.
- H2O + N(1)-(5-phospho-D-ribosyl)glycinamide(1-) + (6R)-5,10-methenyltetrahydrofolate ⇌ 2 H(+) + N(2)-formyl-N(1)-(5-phospho-D-ribosyl)glycinamide(2-) + (6S)-5,6,7,8-tetrahydrofolate in the intracellular. R04326 (EC 2.1.2.2), encoded by SPAB_00444 or SPAB_01286.
- 2 H(+) + 2 NADH(2-) + folate ⇌ (6S)-5,6,7,8-tetrahydrofolate + 2 NAD(+) in the intracellular. 5,6,7,8-tetrahydrofolate:NAD+ oxidoreductase (EC 1.5.1.3), encoded by SPAB_00112.
- (6R)-5,10-methylenetetrahydrofolate + NAD(+) ⇌ NADH(2-) + (6R)-5,10-methenyltetrahydrofolate in the intracellular. 5,10-methylenetetrahydrofolate:NAD+ oxidoreductase (EC 1.5.1.15, 1.5.1.5), encoded by SPAB_03022 or MetaCyc_GH9O_3015_MONOMER.
- (6R)-5,10-methylenetetrahydrofolate + NADP(+) ⇌ (6R)-5,10-methenyltetrahydrofolate + NADPH in the intracellular. 5,10-methylenetetrahydrofolate:NADP+ oxidoreductase (EC 1.5.1.5), encoded by SPAB_03022 or MetaCyc_GH9O_3015_MONOMER.
- H2O + (6R)-5,10-methenyltetrahydrofolate ⇌ H(+) + 5-Formyltetrahydrofolate in the intracellular. S-Aminomethyldihydrolipoylprotein:(6S)-tetrahydrofolate aminomethyltransferase (ammonia-forming) (EC 2.1.2.10), encoded by SPAB_03805.
- 2 H(+) + 2 NADPH + folate ⇌ 2 NADP(+) + (6S)-5,6,7,8-tetrahydrofolate in the intracellular. 5,6,7,8-tetrahydrofolate:NADP+ oxidoreductase (EC 1.5.1.3), encoded by SPAB_00112.
- L-glutamate + 5-formimidoyltetrahydrofolate(2-) ⇌ N-formimidoyl-L-glutamate(1-) + (6S)-5,6,7,8-tetrahydrofolate in the intracellular. 5-Formiminotetrahydrofolate:L-glutamate N-formiminotransferase (EC 2.1.2.5, 4.3.1.4), encoded by SPAB_02731.
- D-alanine zwitterion + (6R)-5,10-methylenetetrahydrofolate + H2O ⇌ 2-methylserine zwitterion + (6S)-5,6,7,8-tetrahydrofolate in the intracellular. 5,10-Methylenetetrahydrofolate:D-alanine 2-hydroxymethyltransferase (EC 2.1.2.7), encoded by SPAB_00375 or SPAB_03805.

Genes: SPAB_00444, SPAB_01286, SPAB_05166, MetaCyc_GH9O_442_MONOMER, MetaCyc_GH9O_5155_MONOMER, SPAB_03733, MetaCyc_GH9O_3723_MONOMER, SPAB_00375, SPAB_03805, MetaCyc_GH9O_373_MONOMER, MetaCyc_GH9O_2587_MONOMER, SPAB_05182, SPAB_04918, MetaCyc_GH9O_5171_MONOMER, SPAB_01485, MetaCyc_GH9O_1482_MONOMER, SPAB_00112, MetaCyc_GH9O_111_MONOMER, SPAB_05087, MetaCyc_GH9O_5077_MONOMER, SPAB_03022, MetaCyc_GH9O_3015_MONOMER, SPAB_04248, SPAB_02731

Subsystem: One carbon pool by folate